Riboflavin metabolism in an organism or community that the file does not name
Subsystem of 709 (emmaatlls/git_repository_emma), a genome-scale metabolic model of an organism or community that the file does not name. It holds 3 reactions and 3 genes.
The model file names no subsystems; reactions are grouped by the subsystem or pathway that their identifiers have in BiGG, VMH, KEGG or MetaCyc, so a group may be only a fragment of its pathway.

1. Acid phosphatase (FMN), EC 3.1.3.102, 3.1.3.2
   FMN C17H19N4O9P + H2O → Phosphate + Riboflavin C17H20N4O6  (cytosol)
   Genes: BFONLB_05426

2. GTP cyclohydrolase II
   GTP + 3 H2O → 2 5 Diamino 6 hydroxy 4 5 phosphoribosylamino pyrimidine + Formate + 2 H+ + Diphosphate  (cytosol)
   Genes: BFONLB_01613

3. Diaminohydroxyphosphoribosylaminopyrimidine deaminase
   2 5 Diamino 6 hydroxy 4 5 phosphoribosylamino pyrimidine + H2O + H+ → 5-Amino-6-(5'-phosphoribosylamino)uracil + Ammonium  (cytosol)
   Genes: BFONLB_01615

Genes: BFONLB_05426, BFONLB_01615, BFONLB_01613